One subsystem of AGORA2 Campylobacter jejuni jejuni NCTC 11168, a genome-scale metabolic model of Campylobacter jejuni jejuni NCTC 11168, version 2.01: 11 reactions and 12 genes.

reaction | equation | compartment | EC | gene rule | PMID
adenylsuccinate lyase | N6-(1,2-Dicarboxyethyl)-AMP ⇌ AMP + Fumarate | cytosol | 4.3.2.2 | 192222.29.peg.1364 or 192222.29.peg.23 | -
adenylosuccinate lyase | (S)-2-[5-Amino-1-(5-phospho-D-ribosyl)imidazole-4-carboxamido]succinate ⇌ 5-Amino-1-(5-Phospho-D-ribosyl)imidazole-4-carboxamide + Fumarate | cytosol | 4.3.2.2 | 192222.29.peg.1364 or 192222.29.peg.23 | -
Phosphoribosylaminoimidazolecarboxamide Formyltransferase | 10-Formyltetrahydrofolate + 5-Amino-1-(5-Phospho-D-ribosyl)imidazole-4-carboxamide ⇌ 5-Formamido-1-(5-phospho-D-ribosyl)imidazole-4-carboxamide + 5,6,7,8-Tetrahydrofolate | cytosol | 2.1.2.3 | 192222.6.937_12.peg | -
IMP Cyclohydrolase | Water + IMP ⇌ 5-Formamido-1-(5-phospho-D-ribosyl)imidazole-4-carboxamide | cytosol | 2.1.2.3, 3.5.4.10 | 192222.6.937_12.peg | -
Glutamine Phosphoribosyldiphosphate Amidotransferase | L-glutamine + Water + 5-Phospho-alpha-D-ribose 1-diphosphate → L-glutamate + Diphosphate + 5-Phospho-beta-D-ribosylamine | cytosol | 2.4.2.14 | 192222.6.193.peg | -
phosphoribosylglycinamide synthetase | ATP + Glycine + 5-Phospho-beta-D-ribosylamine → ADP + N1-(5-Phospho-D-ribosyl)glycinamide + proton + hydrogenphosphate | cytosol | 6.3.4.13 | 192222.6.1233.peg | -
phosphoribosylglycinamide formyltransferase, irreversible | 10-Formyltetrahydrofolate + N1-(5-Phospho-D-ribosyl)glycinamide → N2-Formyl-N1-(5-phospho-D-ribosyl)glycinamide + proton + 5,6,7,8-Tetrahydrofolate | cytosol | 2.1.2.2 | 192222.6.184_3.peg | -
Phosphoribosylformylglycinamidine Synthase | ATP + N2-Formyl-N1-(5-phospho-D-ribosyl)glycinamide + L-glutamine + Water → ADP + 2-(Formamido)-N1-(5-phospho-D-ribosyl)acetamidine + L-glutamate + proton + hydrogenphosphate | cytosol | 6.3.5.3 | 192222.6.506_7.peg or 192222.6.507_6.peg or 192222.6.939_5.peg | -
phosphoribosylaminoimidazole synthase | ATP + 2-(Formamido)-N1-(5-phospho-D-ribosyl)acetamidine → ADP + 5-amino-1-(5-phospho-D-ribosyl)imidazole + 2 proton + hydrogenphosphate | cytosol | 6.3.3.1 | 192222.6.1506_8.peg | -
Phosphoribosylaminoimidazole carboxylase | 5-amino-1-(5-phospho-D-ribosyl)imidazole + ATP + Bicarbonate → 5-amino-1-(5-phospho-D-ribosyl)imidazole-4-carboxylate + ADP + proton + hydrogenphosphate | cytosol | 4.1.1.21 | 192222.6.694_22.peg | -
phosphoribosylaminoimidazolesuccinocarboxamide synthase | 5-amino-1-(5-phospho-D-ribosyl)imidazole-4-carboxylate + L-aspartate + ATP → (S)-2-[5-Amino-1-(5-phospho-D-ribosyl)imidazole-4-carboxamido]succinate + ADP + proton + hydrogenphosphate | cytosol | 6.3.2.6 | 192222.6.505_10.peg | -

Subsystem: Purine synthesis